iJL208 with inactive CHTNDAe (jclachance/iJL208): Pentose Phosphate Pathway
Organism: an organism or community that the file does not name
5 reactions and 5 genes.

1. 6-phosphogluconolactonase, EC 3.1.1.31
   6-phospho-D-glucono-1,5-lactone + H2O => 6-Phospho-D-gluconate + H+  (cytosol)
   Genes: Mfl031 Closed in the default model.

2. ribose-5-phosphate isomerase, EC 5.3.1.6
   alpha-D-Ribose 5-phosphate <=> D-Ribulose 5-phosphate  (cytosol)
   Genes: Mfl105

3. ribulose 5-phosphate 3-epimerase, EC 5.1.3.1
   D-Ribulose 5-phosphate <=> D-Xylulose 5-phosphate  (cytosol)
   Genes: Mfl223 or Mfl640

4. transketolase, EC 2.2.1.1
   alpha-D-Ribose 5-phosphate + D-Xylulose 5-phosphate => Glyceraldehyde 3-phosphate + Sedoheptulose 7-phosphate  (cytosol)
   Genes: Mfl349 Closed in the default model.

5. transketolase, EC 2.2.1.1
   D-Erythrose 4-phosphate + D-Xylulose 5-phosphate => D-Fructose 6-phosphate + Glyceraldehyde 3-phosphate  (cytosol)
   Genes: Mfl349 Closed in the default model.